v4.1.2 (Halion1/dFBA-Y.lipo): Aminoacyl-tRNA biosynthesis
Organism: Yarrowia lipolytica
36 reactions and 35 genes.

1. alanyl-tRNA synthetase, EC 6.1.1.7
   ATP + L-alanine + tRNA(Ala) => AMP + diphosphate + Ala-tRNA(Ala)  (cytoplasm)
   Genes: YALI0B04180g
   Evidence: PMID 7761427
   Note: Reaction included due to bidirectional BLAST with S. cerevisiae gene, added by getModelFromHomology

2. amidase, EC 6.3.5.7
   4-guanidinobutanamide + H2O => 4-guanidinobutanoic acid + ammonium  (cytoplasm)
   Genes: YALI0F23441g
   Note: Reaction included due to orthology and bidirectional BLAST with S. cerevisiae gene, added by getModelFromHomology

3. arginyl-tRNA synthetase, EC 6.1.1.19
   ATP + L-arginine + tRNA(Arg) => AMP + Arg-tRNA(Arg) + diphosphate  (cytoplasm)
   Genes: YALI0E17985g
   Note: Reaction included due to orthology and bidirectional BLAST with S. cerevisiae gene, added by getModelFromHomology

4. arginyl-tRNA synthetase, EC 6.1.1.19
   ATP + L-arginine + tRNA(Arg), mitchondrial => AMP + Arg-tRNA(Arg) + diphosphate  (mitochondrion)
   Genes: YALI0E17985g
   Note: Reaction included due to orthology and bidirectional BLAST with S. cerevisiae gene, added by getModelFromHomology

5. Asparaginyl-tRNA synthetase, EC 6.1.1.22
   ATP + L-asparagine + tRNA(Asn) => AMP + Asn-tRNA(Asn) + diphosphate  (cytoplasm)
   Genes: YALI0E05005g
   Evidence: PMID 9605503
   Note: Reaction included due to orthology and bidirectional BLAST with S. cerevisiae gene, added by getModelFromHomology

6. asparaginyl-tRNA synthetase, miotchondrial, EC 6.1.1.22
   ATP + L-asparagine + tRNA(Asn), mitchondrial => AMP + diphosphate + Asn-tRNA(Asn)  (mitochondrion)
   Genes: YALI0E04939g
   Evidence: PMID 9605503
   Note: Reaction included due to bidirectional BLAST with S. cerevisiae gene, added by getModelFromHomology

7. Aspartyl-tRNA synthetase, EC 6.1.1.12
   ATP + L-aspartate + tRNA(Asp) => AMP + Asp-tRNA(Asp) + diphosphate  (cytoplasm)
   Genes: YALI0D22264g
   Evidence: PMID 3902099
   Note: Reaction included due to orthology and bidirectional BLAST with S. cerevisiae gene, added by getModelFromHomology

8. Aspartyl-tRNA synthetase, EC 6.1.1.12
   ATP + L-aspartate + tRNA(Asp), mitchondrial => AMP + Asp-tRNA(Asp) + diphosphate  (mitochondrion)
   Genes: YALI0F26433g
   Evidence: PMID 2668951
   Note: Reaction included due to orthology and bidirectional BLAST with S. cerevisiae gene, added by getModelFromHomology

9. cysteinyl-tRNA synthetase, EC 6.1.1.16
   ATP + L-cysteine + tRNA(Cys) => AMP + Cys-tRNA(Cys) + diphosphate  (cytoplasm)
   Genes: YALI0D15268g
   Evidence: PMID 9523015
   Note: Reaction included due to orthology and bidirectional BLAST with S. cerevisiae gene, added by getModelFromHomology

10. glutaminyl-tRNA synthetase, EC 6.1.1.18
   ATP + L-glutamine + tRNA(Gln) => AMP + diphosphate + Gln-tRNA(Gln)  (cytoplasm)
   Genes: YALI0C03674g
   Evidence: PMID 2991203
   Note: Reaction included due to orthology and bidirectional BLAST with S. cerevisiae gene, added by getModelFromHomology

11. glutamyl-tRNA synthetase, EC 6.1.1.17
   ATP + L-glutamate + tRNA(Glu) => AMP + diphosphate + Glu-tRNA(Glu)  (cytoplasm)
   Genes: YALI0E28468g
   Note: Reaction included due to orthology and bidirectional BLAST with S. cerevisiae gene, added by getModelFromHomology

12. glutamyl-tRNA synthetase, EC 6.1.1.17
   ATP + L-glutamate + tRNA(Glu), mitchondrial => AMP + diphosphate + Glu-tRNA(Glu)  (mitochondrion)
   Genes: YALI0E17919g
   Evidence: PMID 7607232
   Note: Reaction included due to orthology and bidirectional BLAST with S. cerevisiae gene, added by getModelFromHomology

13. glycyl-tRNA synthetase, EC 6.1.1.14
   ATP + L-glycine + tRNA(Gly) => AMP + diphosphate + Gly-tRNA(Gly)  (cytoplasm)
   Genes: YALI0E14597g
   Evidence: PMID 10874035
   Note: Reaction included due to bidirectional BLAST with S. cerevisiae gene, added by getModelFromHomology

14. histidyl-tRNA synthetase, EC 6.1.1.21
   ATP + L-histidine + tRNA(His) => AMP + diphosphate + His-tRNA(His)  (cytoplasm)
   Genes: YALI0E13123g
   Evidence: PMID 1459448
   Note: Reaction included due to orthology and bidirectional BLAST with S. cerevisiae gene, added by getModelFromHomology

15. histidyl-tRNA synthetase, EC 6.1.1.21
   ATP + L-histidine + tRNA(His), mitchondrial => AMP + diphosphate + His-tRNA(His)  (mitochondrion)
   Genes: YALI0E13123g
   Evidence: PMID 1459448
   Note: Reaction included due to orthology and bidirectional BLAST with S. cerevisiae gene, added by getModelFromHomology

16. isoleucyl-tRNA synthetase, EC 6.1.1.5
   ATP + L-isoleucine + tRNA(Ile) => AMP + diphosphate + Ile-tRNA(Ile)  (cytoplasm)
   Genes: YALI0A00264g
   Evidence: PMID 7619074
   Note: Reaction included due to orthology and bidirectional BLAST with S. cerevisiae gene, added by getModelFromHomology

17. isoleucyl-tRNA synthetase, EC 6.1.1.5
   ATP + L-isoleucine + tRNA(Ile), mitchondrial => AMP + diphosphate + Ile-tRNA(Ile)  (mitochondrion)
   Genes: YALI0C10780g
   Evidence: PMID 7607232
   Note: Reaction included due to orthology and bidirectional BLAST with S. cerevisiae gene, added by getModelFromHomology

18. leucyl-tRNA synthetase, EC 6.1.1.4
   ATP + L-leucine + tRNA(Leu) => AMP + diphosphate + Leu-tRNA(Leu)  (cytoplasm)
   Genes: YALI0E24607g
   Evidence: PMID 9742237
   Note: Reaction included due to orthology and bidirectional BLAST with S. cerevisiae gene, added by getModelFromHomology

19. leucyl-tRNA synthetase, EC 6.1.1.4
   ATP + L-leucine + tRNA(Leu), mitchondrial => AMP + diphosphate + Leu-tRNA(Leu)  (mitochondrion)
   Genes: YALI0F02299g
   Evidence: PMID 1990003
   Note: Reaction included due to orthology and bidirectional BLAST with S. cerevisiae gene, added by getModelFromHomology

20. lysyl-tRNA synthetase, EC 6.1.1.6
   ATP + L-lysine + tRNA(Lys) => AMP + diphosphate + Lys-tRNA(Lys)  (cytoplasm)
   Genes: YALI0F16291g
   Evidence: PMID 2903861
   Note: Reaction included due to orthology and bidirectional BLAST with S. cerevisiae gene, added by getModelFromHomology

21. lysyl-tRNA synthetase, EC 6.1.1.6
   ATP + L-lysine + tRNA(Lys), mitchondrial => AMP + diphosphate + Lys-tRNA(Lys)  (mitochondrion)
   Genes: YALI0D23639g
   Evidence: PMID 2016746
   Note: Reaction included due to orthology with S. cerevisiae gene, added by getModelFromHomology

22. methionyl-tRNA synthetase, EC 6.1.1.10
   ATP + L-methionine + tRNA(Met) => AMP + diphosphate + Met-tRNA(Met)  (cytoplasm)
   Genes: YALI0F29843g
   Evidence: PMID 6304034
   Note: Reaction included due to orthology and bidirectional BLAST with S. cerevisiae gene, added by getModelFromHomology

23. methionyl-tRNA synthetase, EC 6.1.1.10
   ATP + L-methionine + tRNA(Met), mitchondrial => AMP + diphosphate + Met-tRNA(Met)  (mitochondrion)
   Genes: YALI0D03619g
   Evidence: PMID 2645139
   Note: Reaction included due to orthology and bidirectional BLAST with S. cerevisiae gene, added by getModelFromHomology

24. methionyl-tRNA formyltransferase, EC 2.1.2.9
   10-formyl-THF + Met-tRNA(Met) => fMet-tRNA(fMet) + H+ + THF  (mitochondrion)
   Genes: YALI0F06820g
   Note: Reaction included due to orthology with S. cerevisiae gene, added by getModelFromHomology

25. phenylalanyl-tRNA synthetase, EC 6.1.1.20
   ATP + L-phenylalanine + tRNA(Phe) => AMP + diphosphate + Phe-tRNA(Phe)  (cytoplasm)
   Genes: YALI0D16643g and YALI0E22979g
   Evidence: PMID 3049607
   Note: Reaction included due to bidirectional BLAST with S. cerevisiae gene, added by getModelFromHomology

26. phenylalanyl-tRNA synthetase, EC 6.1.1.20
   ATP + L-phenylalanine + tRNA(Phe), mitchondrial => AMP + diphosphate + Phe-tRNA(Phe)  (mitochondrion)
   Genes: YALI0C18535g
   Evidence: PMID 3029120
   Note: Reaction included due to orthology and bidirectional BLAST with S. cerevisiae gene, added by getModelFromHomology

27. prolyl-tRNA synthetase, EC 6.1.1.15
   ATP + L-proline + tRNA(Pro) => AMP + diphosphate + H+ + Pro-tRNA(Pro)  (cytoplasm)
   Genes: YALI0E05027g
   Note: Reaction included due to orthology and bidirectional BLAST with S. cerevisiae gene, added by getModelFromHomology

28. seryl-tRNA synthetase, EC 6.1.1.11
   ATP + L-serine + tRNA(Ser) => AMP + diphosphate + Ser-tRNA(Ser)  (cytoplasm)
   Genes: YALI0B05918g or YALI0F02629g
   Evidence: PMID 3031581
   Note: Reaction included due to orthology and bidirectional BLAST with S. cerevisiae gene, added by getModelFromHomology

29. threonyl-tRNA synthetase, EC 6.1.1.3
   ATP + L-threonine + tRNA(Thr) => AMP + diphosphate + Thr-tRNA(Thr)  (cytoplasm)
   Genes: YALI0A09427g or YALI0F11231g
   Evidence: PMID 2995918

30. threonyl-tRNA synthetase, EC 6.1.1.3
   ATP + L-threonine + tRNA(Thr), mitchondrial => AMP + diphosphate + Thr-tRNA(Thr)  (mitochondrion)
   Genes: YALI0A09427g or YALI0F11231g
   Evidence: PMID 2999113

31. tryptophanyl-tRNA synthetase, EC 6.1.1.2
   ATP + L-tryptophan + tRNA(Trp) => AMP + diphosphate + Trp-tRNA(Trp)  (cytoplasm)
   Genes: YALI0B08943g
   Evidence: PMID 9046085
   Note: Reaction included due to orthology and bidirectional BLAST with S. cerevisiae gene, added by getModelFromHomology

32. tryptophanyl-tRNA synthetase, EC 6.1.1.2
   ATP + L-tryptophan + tRNA(Trp), mitchondrial => AMP + diphosphate + Trp-tRNA(Trp)  (mitochondrion)
   Genes: YALI0C18425g
   Evidence: PMID 2999114
   Note: Reaction included due to orthology and bidirectional BLAST with S. cerevisiae gene, added by getModelFromHomology

33. tyrosyl-tRNA synthetase, EC 6.1.1.1
   ATP + L-tyrosine + tRNA(Tyr) => AMP + diphosphate + Tyr-tRNA(Tyr)  (cytoplasm)
   Genes: YALI0C15224g
   Evidence: PMID 8509419
   Note: Reaction included due to orthology and bidirectional BLAST with S. cerevisiae gene, added by getModelFromHomology

34. tyrosyl-tRNA synthetase, EC 6.1.1.1
   ATP + L-tyrosine + tRNA(Tyr), mitchondrial => AMP + diphosphate + Tyr-tRNA(Tyr)  (mitochondrion)
   Genes: YALI0E29139g
   Evidence: PMID 3315228
   Note: Reaction included due to orthology with S. cerevisiae gene, added by getModelFromHomology

35. valyl-tRNA synthetase, EC 6.1.1.9
   ATP + L-valine + tRNA(Val) => AMP + diphosphate + Val-tRNA(Val)  (cytoplasm)
   Genes: YALI0F20218g
   Evidence: PMID 3294828
   Note: Reaction included due to orthology and bidirectional BLAST with S. cerevisiae gene, added by getModelFromHomology

36. valyl-tRNA synthetase, EC 6.1.1.9
   ATP + L-valine + tRNA(Val), mitchondrial => AMP + diphosphate + Val-tRNA(Val)  (mitochondrion)
   Genes: YALI0F20218g
   Evidence: PMID 3294828
   Note: Reaction included due to orthology and bidirectional BLAST with S. cerevisiae gene, added by getModelFromHomology

Genes: YALI0B04180g, YALI0F23441g, YALI0E17985g, YALI0E05005g, YALI0E04939g, YALI0D22264g, YALI0F26433g, YALI0D15268g, YALI0C03674g, YALI0E28468g, YALI0E17919g, YALI0E14597g, YALI0E13123g, YALI0A00264g, YALI0C10780g, YALI0E24607g, YALI0F02299g, YALI0F16291g, YALI0D23639g, YALI0F06820g, YALI0F29843g, YALI0D03619g, YALI0D16643g, YALI0E22979g, YALI0C18535g, YALI0E05027g, YALI0B05918g, YALI0F02629g, YALI0A09427g, YALI0F11231g, YALI0B08943g, YALI0C18425g, YALI0C15224g, YALI0E29139g, YALI0F20218g